ecModel_batch of yeastGEM (broke-why/cell_factory_design_tutorials): Transport (part 2 of 33)
Organism: an organism or community that the file does not name
4745 reactions and 582 genes.
The model file names no subsystems; reactions are grouped by the subsystem or pathway that their identifiers have in BiGG, VMH, KEGG or MetaCyc, so a group may be only a fragment of its pathway.

- oleoyl-CoA [peroxisome] + oxygen [peroxisome] + 3.2337e-05 prot_P13711 [cytoplasm] => hydrogen peroxide [peroxisome] + trans-2,cis-9-octadecadienoyl-CoA [peroxisome]. acyl-CoA oxidase (oleoyl-CoA) (No1), encoded by POX1.
- H2O [peroxisome] + trans-2,cis-9-octadecadienoyl-CoA [peroxisome] + 7.1592e-07 prot_Q02207 [cytoplasm] => (R)-3-hydroxy-cis-octadec-9-enoyl-CoA [peroxisome]. 2-enoyl-CoA hydratase (3-hydroxy-cis-octadec-9-enoyl-CoA) (No1), encoded by FOX2.
- NAD [peroxisome] + (R)-3-hydroxy-cis-octadec-9-enoyl-CoA [peroxisome] + 7.1592e-07 prot_Q02207 [cytoplasm] => H+ [peroxisome] + NADH [peroxisome] + 3-oxo-cis-octadec-9-enoyl-CoA [peroxisome]. 3-hydroxyacyl-CoA dehydrogenase (3-oxo-cis-octadec-9-enoyl-CoA) (No1), encoded by FOX2.
- coenzyme A [peroxisome] + 3-oxo-cis-octadec-9-enoyl-CoA [peroxisome] + 1.8769e-05 prot_P27796 [cytoplasm] => acetyl-CoA [peroxisome] + cis-hexadec-7-enoyl-CoA [peroxisome]. acetyl-CoA C-acyltransferase (cis-hexadec-7-enoyl-CoA) (No1), encoded by POT1.
- (R)-carnitine [peroxisome] + acetyl-CoA [peroxisome] + 1.0808e-06 prot_P32796 [cytoplasm] => coenzyme A [peroxisome] + O-acetylcarnitine [peroxisome]. carnitine O-acetyltransferase (No1), encoded by CAT2.
- O-acetylcarnitine [peroxisome] => O-acetylcarnitine [cytoplasm]. acetylcarnitine transport, no gene assigned.
- (R)-carnitine [mitochondrion] + O-acetylcarnitine [cytoplasm] => (R)-carnitine [cytoplasm] + O-acetylcarnitine [mitochondrion]. carnithine-acetylcarnithine carrier, encoded by CRC1.
- (R)-carnitine [cytoplasm] => (R)-carnitine [peroxisome]. carnitine transport, no gene assigned.
- (R)-carnitine [cytoplasm] + O-acetylcarnitine [peroxisome] => (R)-carnitine [peroxisome] + O-acetylcarnitine [cytoplasm]. carnitine-acetylcarnitine carrier, no gene assigned.
- O-acetylcarnitine [cytoplasm] => O-acetylcarnitine [mitochondrion]. O-acetylcarnintine transport into mitochondria, encoded by CRC1.
- coenzyme A [mitochondrion] + O-acetylcarnitine [mitochondrion] + 1.0808e-06 prot_P32796 [cytoplasm] => (R)-carnitine [mitochondrion] + acetyl-CoA [mitochondrion]. carnitine O-acetyltransferase (No1), encoded by CAT2.
- (R)-carnitine [mitochondrion] => (R)-carnitine [cytoplasm]. L-carnitine transport, encoded by CRC1.
- (R)-carnitine [cytoplasm] => (R)-carnitine [extracellular]. L-carnitine transport (reversible), encoded by AGP2.
- (R)-carnitine [extracellular] => (R)-carnitine [cytoplasm]. L-carnitine transport, encoded by AGP2.
- 3-methyl-2-oxobutanoate [mitochondrion] + acetyl-CoA [mitochondrion] + H2O [mitochondrion] + 2.0143e-05 prot_P06208 [cytoplasm] => 2-isopropylmalate [mitochondrion] + coenzyme A [mitochondrion] + H+ [mitochondrion]. 2-isopropylmalate synthase (No1), encoded by LEU4.
- 2-isopropylmalate [mitochondrion] => 2-isopropylmalate [cytoplasm]. 2-isopropylmalate transport (reversible), encoded by OAC1.
- 2-isopropylmalate [cytoplasm] => 2-isopropylmalate [extracellular]. 2-isopropylmalate transport, no gene assigned.
- 2-isopropylmalate [extracellular] => 2-isopropylmalate [cytoplasm]. 2-isopropylmalate transport (reversible), no gene assigned.
- 2-isopropylmalate [cytoplasm] => 2-isopropylmalate [mitochondrion]. 2-isopropylmalate transport, encoded by OAC1.
- 2 acetyl-CoA [mitochondrion] + 3.0864e-07 prot_P41338 [cytoplasm] => acetoacetyl-CoA [mitochondrion] + coenzyme A [mitochondrion]. acetyl-CoA C-acetyltransferase (No1), encoded by ERG10.
- acetoacetyl-CoA [mitochondrion] + acetyl-CoA [mitochondrion] + H2O [mitochondrion] + 0.00066934 prot_P54839 [cytoplasm] => 3-hydroxy-3-methylglutaryl-CoA [mitochondrion] + coenzyme A [mitochondrion] + H+ [mitochondrion]. hydroxymethylglutaryl CoA synthase (No1), encoded by ERG13.
- 3-hydroxy-3-methylglutaryl-CoA [mitochondrion] => 3-hydroxy-3-methylglutaryl-CoA [cytoplasm]. hydroxymethylglutaryl-CoA transport (reversible), no gene assigned.
- 3-hydroxy-3-methylglutaryl-CoA [cytoplasm] => 3-hydroxy-3-methylglutaryl-CoA [mitochondrion]. hydroxymethylglutaryl-CoA transport, no gene assigned.
- acetoacetyl-CoA [mitochondrion] + coenzyme A [mitochondrion] + 5.5556e-11 prot_P41338 [cytoplasm] => 2 acetyl-CoA [mitochondrion]. acetyl-CoA C-acetyltransferase (reversible) (No1), encoded by ERG10.
- acetyl-CoA [mitochondrion] + ATP [mitochondrion] + bicarbonate [mitochondrion] + 2.354e-05 prot_P32874 [cytoplasm] => ADP [mitochondrion] + H+ [mitochondrion] + malonyl-CoA [mitochondrion] + phosphate [mitochondrion]. acetyl-Coa carboxylase (No1), encoded by HFA1.
- malonyl-CoA [mitochondrion] + ACP1 [mitochondrion] + 2.7778e-06 prot_P32463 [cytoplasm] + 2.7778e-06 prot_Q12283 [cytoplasm] => carboxyacetyl-ACP [mitochondrion] + coenzyme A [mitochondrion]. malonyl-CoA-ACP transacylase (No1), encoded by ACP1 and MCT1.
- acetyl-ACP [mitochondrion] + carboxyacetyl-ACP [mitochondrion] + H+ [mitochondrion] + 5.0413e-07 prot_P32463 [cytoplasm] + 5.0413e-07 prot_P39525 [cytoplasm] => carbon dioxide [mitochondrion] + ACP1 [mitochondrion] + acetoacetyl-ACP [mitochondrion]. B-ketoacyl-ACP synthase (acetoacetyl-ACP) (No1), encoded by CEM1 and ACP1.
- ACP1 [mitochondrion] + Protein N6-(octanoyl)lysine [mitochondrion] + 0.0013889 prot_Q06005 [cytoplasm] => octanoyl-ACP [mitochondrion] + Apoprotein [mitochondrion]. octanoyl-[acp]:protein N6-octanoyltransferase (reversible) (No1), encoded by LIP2.
- octanoyl-ACP [mitochondrion] + Apoprotein [mitochondrion] + 0.0013889 prot_Q06005 [cytoplasm] => ACP1 [mitochondrion] + Protein N6-(octanoyl)lysine [mitochondrion]. octanoyl-[acp]:protein N6-octanoyltransferase (No1), encoded by LIP2.
- ACP1 [mitochondrion] + Protein N6-(lipoyl)lysine [mitochondrion] + 0.0013889 prot_Q06005 [cytoplasm] => Apoprotein [mitochondrion] + Lipoyl-[acp] [mitochondrion]. lipoyl-[acp]:protein N6-lipoyltransferase (reversible) (No1), encoded by LIP2.
- Apoprotein [mitochondrion] + Lipoyl-[acp] [mitochondrion] + 0.0013889 prot_Q06005 [cytoplasm] => ACP1 [mitochondrion] + Protein N6-(lipoyl)lysine [mitochondrion]. lipoyl-[acp]:protein N6-lipoyltransferase (No1), encoded by LIP2.
- 2 L-methionine [mitochondrion] + Protein N6-(lipoyl)lysine [mitochondrion] + 2 5'-Deoxyadenosine [mitochondrion] + 2.0261e-06 prot_P32875 [cytoplasm] => 2 S-adenosyl-L-methionine [mitochondrion] + Protein N6-(octanoyl)lysine [mitochondrion] + 2 Sulfur donor [mitochondrion]. protein N6-(octanoyl)lysine:sulfur sulfurtransferase (reversible) (No1), encoded by LIP5.
- S-adenosyl-L-methionine [mitochondrion] => S-adenosyl-L-methionine [cytoplasm]. S-adenosyl-L-methionine transport (reversible), encoded by PET8.
- S-adenosyl-L-methionine [cytoplasm] => S-adenosyl-L-methionine [mitochondrion]. S-adenosyl-L-methionine transport, encoded by PET8.
- 2 S-adenosyl-L-methionine [mitochondrion] + Protein N6-(octanoyl)lysine [mitochondrion] + 2 Sulfur donor [mitochondrion] + 2.0261e-06 prot_P32875 [cytoplasm] => 2 L-methionine [mitochondrion] + Protein N6-(lipoyl)lysine [mitochondrion] + 2 5'-Deoxyadenosine [mitochondrion]. protein N6-(octanoyl)lysine:sulfur sulfurtransferase (No1), encoded by LIP5.
- L-methionine [mitochondrion] => L-methionine [cytoplasm]. methionine transport, encoded by GNP1.
- L-methionine [cytoplasm] => L-methionine [vacuole]. L-methionine transport, vacuoluar, no gene assigned.
- L-methionine [vacuole] => L-methionine [cytoplasm]. L-methionine transport, vacuoluar (reversible), no gene assigned.
- H+ [cytoplasm] + L-methionine [cytoplasm] => H+ [extracellular] + L-methionine [extracellular]. L-methionine transport (reversible), encoded by BAP2 or AGP1 or BAP3 or GNP1 or MUP1 or MUP3 or GAP1.
- H+ [extracellular] + L-methionine [extracellular] => H+ [cytoplasm] + L-methionine [cytoplasm]. L-methionine transport, encoded by BAP2 or AGP1 or BAP3 or GNP1 or MUP1 or MUP3 or GAP1.
- ATP [mitochondrion] + L-methionine [mitochondrion] + tRNA(Met) [mitochondrion] + 0.00067751 prot_P22438 [cytoplasm] => AMP [mitochondrion] + diphosphate [mitochondrion] + Met-tRNA(Met) [mitochondrion]. methionyl-tRNA synthetase (No1), encoded by MSM1.
- 10-formyl-THF [mitochondrion] + Met-tRNA(Met) [mitochondrion] + 0.0021368 prot_P32785 [cytoplasm] => fMet-tRNA(fMet) [mitochondrion] + H+ [mitochondrion] + THF [mitochondrion]. methionyl-tRNA formyltransferase (No1), encoded by FMT1.
- ATP [mitochondrion] + formate [mitochondrion] + THF [mitochondrion] + 4.5687e-05 prot_P09440 [cytoplasm] => 10-formyl-THF [mitochondrion] + ADP [mitochondrion] + phosphate [mitochondrion]. formate-tetrahydrofolate ligase (No1), encoded by MIS1.
- 10-formyl-THF [mitochondrion] + ADP [mitochondrion] + phosphate [mitochondrion] + 3.2015e-07 prot_P09440 [cytoplasm] => ATP [mitochondrion] + formate [mitochondrion] + THF [mitochondrion]. formate-tetrahydrofolate ligase (reversible) (No1), encoded by MIS1.
- formate [mitochondrion] => formate [cytoplasm]. formate transport, no gene assigned.
- formate [cytoplasm] => formate [extracellular]. formate transport (reversible), encoded by AQR1.
- formate [extracellular] => formate [cytoplasm]. formate transport, encoded by AQR1.
- L-serine [mitochondrion] + THF [mitochondrion] + 1.8519e-05 prot_P37292 [cytoplasm] => 5,10-methylenetetrahydrofolate [mitochondrion] + H2O [mitochondrion] + L-glycine [mitochondrion]. glycine hydroxymethyltransferase (No1), encoded by SHM1.
- 3-methyl-2-oxobutanoate [mitochondrion] + 5,10-methylenetetrahydrofolate [mitochondrion] + H2O [mitochondrion] + 0.00035476 prot_P38122 [cytoplasm] => 2-dehydropantoate [mitochondrion] + THF [mitochondrion]. 3-methyl-2-oxobutanoate hydroxymethyltransferase (No1), encoded by ECM31.
- 2-dehydropantoate [mitochondrion] => 2-dehydropantoate [cytoplasm]. 2-dehydropantoate transport (reversible), no gene assigned.
- 2-dehydropantoate [cytoplasm] => 2-dehydropantoate [mitochondrion]. 2-dehydropantoate transport, no gene assigned.
- 5,10-methylenetetrahydrofolate [mitochondrion] + NADP(+) [mitochondrion] + 3.2015e-07 prot_P09440 [cytoplasm] => 5,10-methenyl-THF [mitochondrion] + NADPH [mitochondrion]. methylenetetrahydrofolate dehydrogenase (NADP) (No1), encoded by MIS1.
- 5,10-methenyl-THF [mitochondrion] + H2O [mitochondrion] + 3.2015e-07 prot_P09440 [cytoplasm] => 10-formyl-THF [mitochondrion] + H+ [mitochondrion]. methenyltetrahydrifikate cyclohydrolase (No1), encoded by MIS1.
- 10-formyl-THF [mitochondrion] + H+ [mitochondrion] + 3.2015e-07 prot_P09440 [cytoplasm] => 5,10-methenyl-THF [mitochondrion] + H2O [mitochondrion]. methenyltetrahydrifikate cyclohydrolase (reversible) (No1), encoded by MIS1.
- 5,10-methenyl-THF [mitochondrion] + H2O [mitochondrion] + 1.6898e-07 prot_P09624 [cytoplasm] + 1.6898e-07 prot_P39726 [cytoplasm] + 1.6898e-07 prot_P48015 [cytoplasm] + 1.6898e-07 prot_P49095 [cytoplasm] => 5-formyltetrahydrofolic acid [mitochondrion] + H+ [mitochondrion]. tetrahydrofolate aminomethyltransferase (No1), encoded by GCV3 and GCV1 and LPD1 and GCV2.
- 5-formyltetrahydrofolic acid [mitochondrion] + ATP [mitochondrion] + 0.00027778 prot_P40099 [cytoplasm] => 5,10-methenyl-THF [mitochondrion] + ADP [mitochondrion] + phosphate [mitochondrion]. 5-formethyltetrahydrofolate cyclo-ligase (No1), encoded by FAU1.
- 5,10-methenyl-THF [mitochondrion] + NADPH [mitochondrion] + 3.2015e-07 prot_P09440 [cytoplasm] => 5,10-methylenetetrahydrofolate [mitochondrion] + NADP(+) [mitochondrion]. methylenetetrahydrofolate dehydrogenase (NADP) (reversible) (No1), encoded by MIS1.
- 5,10-methylenetetrahydrofolate [mitochondrion] + H2O [mitochondrion] + L-glycine [mitochondrion] + 1.7581e-05 prot_P37292 [cytoplasm] => L-serine [mitochondrion] + THF [mitochondrion]. glycine hydroxymethyltransferase (reversible) (No1), encoded by SHM1.
- L-serine [mitochondrion] => L-serine [cytoplasm]. serine transport (reversible), encoded by GNP1.
- L-serine [cytoplasm] => L-serine [endoplasmic reticulum]. L-serine transport, encoded by GAP1.
- L-serine [endoplasmic reticulum] => L-serine [cytoplasm]. L-serine transport (reversible), encoded by GAP1.
- L-serine [cytoplasm] => L-serine [mitochondrion]. serine transport, encoded by GNP1.
- L-serine [cytoplasm] => L-serine [endoplasmic reticulum membrane]. L-serine transport, cytoplasm-ER membrane, encoded by GAP1.
- L-serine [endoplasmic reticulum membrane] => L-serine [cytoplasm]. L-serine transport, cytoplasm-ER membrane (reversible), encoded by GAP1.
- H+ [cytoplasm] + L-serine [cytoplasm] => H+ [extracellular] + L-serine [extracellular]. L-serine transport (reversible), encoded by AGP1 or GNP1 or AGP3 or GAP1 or DIP5 or TMS1.
- H+ [extracellular] + L-serine [extracellular] => H+ [cytoplasm] + L-serine [cytoplasm]. L-serine transport, encoded by AGP1 or GNP1 or AGP3 or GAP1 or DIP5 or TMS1.
- CDP-diacylglycerol (1-16:0, 2-16:1) [endoplasmic reticulum membrane] + L-serine [endoplasmic reticulum membrane] + 8.547e-07 prot_P08456 [cytoplasm] => H+ [endoplasmic reticulum membrane] + CMP [endoplasmic reticulum membrane] + phosphatidyl-L-serine (1-16:0, 2-16:1) [endoplasmic reticulum membrane]. PS synthase (1-16:0, 2-16:1), ER membrane (No1), encoded by CHO1.
- phosphatidyl-L-serine (1-16:0, 2-16:1) [endoplasmic reticulum membrane] => 0.733964 phosphatidyl-L-serine backbone [endoplasmic reticulum membrane] + 0.256429 C16:0 chain [cytoplasm] + 0.254413 C16:1 chain [cytoplasm]. phosphatidyl-L-serine (1-16:0, 2-16:1) [endoplasmic reticulum membrane] SLIME rxn, no gene assigned.
- phosphatidyl-L-serine backbone [endoplasmic reticulum membrane] => phosphatidyl-L-serine backbone [cytoplasm]. phosphatidyl-L-serine transport, ER membrane-cytoplasm, no gene assigned.
- phosphatidyl-L-serine backbone [cytoplasm] => phosphatidyl-L-serine backbone [endoplasmic reticulum membrane]. phosphatidyl-L-serine transport, ER membrane-cytoplasm (reversible), no gene assigned.
- phosphatidyl-L-serine (1-16:0, 2-16:1) [endoplasmic reticulum membrane] => phosphatidyl-L-serine (1-16:0, 2-16:1) [mitochondrial membrane]. phosphatidyl-L-serine (1-16:0, 2-16:1) transport, ER membrane-mitochondrial membrane, no gene assigned.
- phosphatidyl-L-serine (1-16:0, 2-16:1) [mitochondrial membrane] => phosphatidyl-L-serine (1-16:0, 2-16:1) [endoplasmic reticulum membrane]. phosphatidyl-L-serine (1-16:0, 2-16:1) transport, ER membrane-mitochondrial membrane (reversible), no gene assigned.
- phosphatidyl-L-serine (1-16:0, 2-16:1) [endoplasmic reticulum membrane] => phosphatidyl-L-serine (1-16:0, 2-16:1) [vacuolar membrane]. phosphatidyl-L-serine (1-16:0, 2-16:1) transport, ER membrane-vacuolar membrane, no gene assigned.
- phosphatidyl-L-serine (1-16:0, 2-16:1) [vacuolar membrane] => phosphatidyl-L-serine (1-16:0, 2-16:1) [endoplasmic reticulum membrane]. phosphatidyl-L-serine (1-16:0, 2-16:1) transport, ER membrane-vacuolar membrane (reversible), no gene assigned.
- phosphatidyl-L-serine (1-16:0, 2-16:1) [endoplasmic reticulum membrane] + 2.1786e-06 prot_P40527 [cytoplasm] => phosphatidyl-L-serine (1-16:0, 2-16:1) [cell envelope]. phosphatidyl-L-serine (1-16:0, 2-16:1) transport, ER membrane-cell envelope (No1), encoded by NEO1.
- phosphatidyl-L-serine (1-16:0, 2-16:1) [cell envelope] + 2.1786e-06 prot_P40527 [cytoplasm] => phosphatidyl-L-serine (1-16:0, 2-16:1) [endoplasmic reticulum membrane]. phosphatidyl-L-serine (1-16:0, 2-16:1) transport, ER membrane-cell envelope (reversible) (No1), encoded by NEO1.
- phosphatidyl-L-serine (1-16:0, 2-16:1) [vacuolar membrane] + H+ [vacuolar membrane] + 0.0052083 prot_P53037 [cytoplasm] => carbon dioxide [vacuolar membrane] + phosphatidylethanolamine (1-16:0, 2-16:1) [vacuolar membrane]. PS decarboxylase (1-16:0, 2-16:1), vacuolar membrane (No1), encoded by PSD2.
- H+ [mitochondrial membrane] + phosphatidyl-L-serine (1-16:0, 2-16:1) [mitochondrial membrane] + 0.0052083 prot_P39006 [cytoplasm] => carbon dioxide [mitochondrial membrane] + phosphatidylethanolamine (1-16:0, 2-16:1) [mitochondrial membrane]. PS decarboxylase (1-16:0, 2-16:1), mitochondrial membrane (No1), encoded by PSD1.
- CDP-diacylglycerol (1-16:1, 2-16:1) [endoplasmic reticulum membrane] + L-serine [endoplasmic reticulum membrane] + 8.547e-07 prot_P08456 [cytoplasm] => H+ [endoplasmic reticulum membrane] + CMP [endoplasmic reticulum membrane] + phosphatidyl-L-serine (1-16:1, 2-16:1) [endoplasmic reticulum membrane]. PS synthase (1-16:1, 2-16:1), ER membrane (No1), encoded by CHO1.
- phosphatidyl-L-serine (1-16:1, 2-16:1) [endoplasmic reticulum membrane] => 0.731948 phosphatidyl-L-serine backbone [endoplasmic reticulum membrane] + 0.508826 C16:1 chain [cytoplasm]. phosphatidyl-L-serine (1-16:1, 2-16:1) [endoplasmic reticulum membrane] SLIME rxn, no gene assigned.
- phosphatidyl-L-serine (1-16:1, 2-16:1) [endoplasmic reticulum membrane] => phosphatidyl-L-serine (1-16:1, 2-16:1) [mitochondrial membrane]. phosphatidyl-L-serine (1-16:1, 2-16:1) transport, ER membrane-mitochondrial membrane, no gene assigned.
- phosphatidyl-L-serine (1-16:1, 2-16:1) [mitochondrial membrane] => phosphatidyl-L-serine (1-16:1, 2-16:1) [endoplasmic reticulum membrane]. phosphatidyl-L-serine (1-16:1, 2-16:1) transport, ER membrane-mitochondrial membrane (reversible), no gene assigned.
- phosphatidyl-L-serine (1-16:1, 2-16:1) [endoplasmic reticulum membrane] => phosphatidyl-L-serine (1-16:1, 2-16:1) [vacuolar membrane]. phosphatidyl-L-serine (1-16:1, 2-16:1) transport, ER membrane-vacuolar membrane, no gene assigned.
- phosphatidyl-L-serine (1-16:1, 2-16:1) [vacuolar membrane] => phosphatidyl-L-serine (1-16:1, 2-16:1) [endoplasmic reticulum membrane]. phosphatidyl-L-serine (1-16:1, 2-16:1) transport, ER membrane-vacuolar membrane (reversible), no gene assigned.
- phosphatidyl-L-serine (1-16:1, 2-16:1) [endoplasmic reticulum membrane] + 2.1786e-06 prot_P40527 [cytoplasm] => phosphatidyl-L-serine (1-16:1, 2-16:1) [cell envelope]. phosphatidyl-L-serine (1-16:1, 2-16:1) transport, ER membrane-cell envelope (No1), encoded by NEO1.
- phosphatidyl-L-serine (1-16:1, 2-16:1) [cell envelope] + 2.1786e-06 prot_P40527 [cytoplasm] => phosphatidyl-L-serine (1-16:1, 2-16:1) [endoplasmic reticulum membrane]. phosphatidyl-L-serine (1-16:1, 2-16:1) transport, ER membrane-cell envelope (reversible) (No1), encoded by NEO1.
- H+ [vacuolar membrane] + phosphatidyl-L-serine (1-16:1, 2-16:1) [vacuolar membrane] + 0.0052083 prot_P53037 [cytoplasm] => carbon dioxide [vacuolar membrane] + phosphatidylethanolamine (1-16:1, 2-16:1) [vacuolar membrane]. PS decarboxylase (1-16:1, 2-16:1), vacuolar membrane (No1), encoded by PSD2.
- phosphatidylethanolamine (1-16:1, 2-16:1) [vacuolar membrane] => phosphatidylethanolamine (1-16:1, 2-16:1) [endoplasmic reticulum membrane]. phosphatidylethanolamine (1-16:1, 2-16:1) transport, vacuolar membrane-ER membrane, no gene assigned.
- phosphatidylethanolamine (1-16:1, 2-16:1) [endoplasmic reticulum membrane] => 0.687939 phosphatidylethanolamine backbone [endoplasmic reticulum membrane] + 0.508826 C16:1 chain [cytoplasm]. phosphatidylethanolamine (1-16:1, 2-16:1) [endoplasmic reticulum membrane] SLIME rxn, no gene assigned.
- phosphatidylethanolamine (1-16:1, 2-16:1) [endoplasmic reticulum membrane] => phosphatidylethanolamine (1-16:1, 2-16:1) [lipid particle]. phosphatidylethanolamine (1-16:1, 2-16:1) transport, ER membrane-lipid particle, no gene assigned.
- phosphatidylethanolamine (1-16:1, 2-16:1) [lipid particle] => phosphatidylethanolamine (1-16:1, 2-16:1) [endoplasmic reticulum membrane]. phosphatidylethanolamine (1-16:1, 2-16:1) transport, ER membrane-lipid particle (reversible), no gene assigned.
- phosphatidylethanolamine (1-16:1, 2-16:1) [endoplasmic reticulum membrane] => phosphatidylethanolamine (1-16:1, 2-16:1) [mitochondrial membrane]. phosphatidylethanolamine (1-16:1, 2-16:1) transport, mitochondrial membrane-ER membrane (reversible), no gene assigned.
- phosphatidylethanolamine (1-16:1, 2-16:1) [mitochondrial membrane] => phosphatidylethanolamine (1-16:1, 2-16:1) [endoplasmic reticulum membrane]. phosphatidylethanolamine (1-16:1, 2-16:1) transport, mitochondrial membrane-ER membrane, no gene assigned.
- phosphatidylethanolamine (1-16:1, 2-16:1) [endoplasmic reticulum membrane] => phosphatidylethanolamine (1-16:1, 2-16:1) [vacuolar membrane]. phosphatidylethanolamine (1-16:1, 2-16:1) transport, vacuolar membrane-ER membrane (reversible), no gene assigned.
- diglyceride (1-16:1, 2-16:1) [endoplasmic reticulum membrane] + phosphatidylethanolamine (1-16:1, 2-16:1) [endoplasmic reticulum membrane] + 0.080221 prot_P40345 [cytoplasm] => triglyceride (1-16:1, 2-16:1, 3-16:1) [endoplasmic reticulum membrane] + 1-acylglycerophosphoethanolamine (16:1) [endoplasmic reticulum membrane]. PE (1-16:1, 2-16:1) diacylglycerol (1-16:1, 2-16:1) acyltransferase, ER membrane (No1), encoded by LRO1.
- triglyceride (1-16:1, 2-16:1, 3-16:1) [endoplasmic reticulum membrane] => 0.801288 triglyceride backbone [endoplasmic reticulum membrane] + 0.763239 C16:1 chain [cytoplasm]. triglyceride (1-16:1, 2-16:1, 3-16:1) [endoplasmic reticulum membrane] SLIME rxn, no gene assigned.
- triglyceride (1-16:1, 2-16:1, 3-16:1) [endoplasmic reticulum membrane] => triglyceride (1-16:1, 2-16:1, 3-16:1) [lipid particle]. TAG (1-16:1, 2-16:1, 3-16:1) transport, ER membrane-lipid particle, no gene assigned.
- triglyceride (1-16:1, 2-16:1, 3-16:1) [lipid particle] => triglyceride (1-16:1, 2-16:1, 3-16:1) [endoplasmic reticulum membrane]. TAG (1-16:1, 2-16:1, 3-16:1) transport, ER membrane-lipid particle (reversible), no gene assigned.
- triglyceride (1-16:1, 2-16:1, 3-16:1) [endoplasmic reticulum membrane] + 1-acylglycerophosphoethanolamine (16:0) [endoplasmic reticulum membrane] + 0.080221 prot_P40345 [cytoplasm] => diglyceride (1-16:1, 2-16:1) [endoplasmic reticulum membrane] + phosphatidylethanolamine (1-16:0, 2-16:1) [endoplasmic reticulum membrane]. PE (1-16:0, 2-16:1) diacylglycerol (1-16:1, 2-16:1) acyltransferase, ER membrane (reversible) (No1), encoded by LRO1.
- diglyceride (1-16:1, 2-16:1) [endoplasmic reticulum membrane] => diglyceride (1-16:1, 2-16:1) [Golgi membrane]. diglyceride (1-16:1, 2-16:1) transport, ER membrane-Golgi membrane, no gene assigned.
- diglyceride (1-16:1, 2-16:1) [Golgi membrane] => diglyceride (1-16:1, 2-16:1) [endoplasmic reticulum membrane]. diglyceride (1-16:1, 2-16:1) transport, ER membrane-Golgi membrane (reversible), no gene assigned.
- diglyceride (1-16:1, 2-16:1) [endoplasmic reticulum membrane] => 0.56489 diglyceride backbone [endoplasmic reticulum membrane] + 0.508826 C16:1 chain [cytoplasm]. diglyceride (1-16:1, 2-16:1) [endoplasmic reticulum membrane] SLIME rxn, no gene assigned.
- diglyceride (1-16:1, 2-16:1) [endoplasmic reticulum membrane] => diglyceride (1-16:1, 2-16:1) [cytoplasm]. diglyceride (1-16:1, 2-16:1) transport, cytoplasm-ER membrane (reversible), no gene assigned.
- diglyceride (1-16:1, 2-16:1) [cytoplasm] => diglyceride (1-16:1, 2-16:1) [endoplasmic reticulum membrane]. diglyceride (1-16:1, 2-16:1) transport, cytoplasm-ER membrane, no gene assigned.
- diglyceride (1-16:1, 2-16:1) [endoplasmic reticulum membrane] + CTP [endoplasmic reticulum membrane] + 1.3889e-05 prot_Q12382 [cytoplasm] => H+ [endoplasmic reticulum membrane] + phosphatidate (1-16:1, 2-16:1) [endoplasmic reticulum membrane] + CDP [endoplasmic reticulum membrane]. DAG kinase (1-16:1, 2-16:1), ER membrane (No1), encoded by DGK1.
- phosphatidate (1-16:1, 2-16:1) [endoplasmic reticulum membrane] => phosphatidate (1-16:1, 2-16:1) [mitochondrial membrane]. phosphatidate (1-16:1, 2-16:1) transport, ER membrane-mitochondrial membrane, no gene assigned.
- phosphatidate (1-16:1, 2-16:1) [mitochondrial membrane] => phosphatidate (1-16:1, 2-16:1) [endoplasmic reticulum membrane]. phosphatidate (1-16:1, 2-16:1) transport, ER membrane-mitochondrial membrane (reversible), no gene assigned.
- phosphatidate (1-16:1, 2-16:1) [endoplasmic reticulum membrane] => phosphatidate (1-16:1, 2-16:1) [Golgi membrane]. phosphatidate (1-16:1, 2-16:1) transport, ER membrane-Golgi membrane, no gene assigned.
- phosphatidate (1-16:1, 2-16:1) [Golgi membrane] => phosphatidate (1-16:1, 2-16:1) [endoplasmic reticulum membrane]. phosphatidate (1-16:1, 2-16:1) transport, ER membrane-Golgi membrane (reversible), no gene assigned.
- phosphatidate (1-16:1, 2-16:1) [endoplasmic reticulum membrane] => phosphatidate (1-16:1, 2-16:1) [vacuolar membrane]. phosphatidate (1-16:1, 2-16:1) transport, ER membrane-vacuolar membrane, no gene assigned.
- phosphatidate (1-16:1, 2-16:1) [vacuolar membrane] => phosphatidate (1-16:1, 2-16:1) [endoplasmic reticulum membrane]. phosphatidate (1-16:1, 2-16:1) transport, ER membrane-vacuolar membrane (reversible), no gene assigned.
- phosphatidate (1-16:1, 2-16:1) [endoplasmic reticulum membrane] => 0.64487 phosphatidate backbone [endoplasmic reticulum membrane] + 0.508826 C16:1 chain [cytoplasm]. phosphatidate (1-16:1, 2-16:1) [endoplasmic reticulum membrane] SLIME rxn, no gene assigned.
- phosphatidate (1-16:1, 2-16:1) [endoplasmic reticulum membrane] => phosphatidate (1-16:1, 2-16:1) [cell envelope]. phosphatidate (1-16:1, 2-16:1) transport, cell envelope-ER membrane (reversible), no gene assigned.
- phosphatidate (1-16:1, 2-16:1) [cell envelope] => phosphatidate (1-16:1, 2-16:1) [endoplasmic reticulum membrane]. phosphatidate (1-16:1, 2-16:1) transport, cell envelope-ER membrane, no gene assigned.
- H2O [endoplasmic reticulum membrane] + phosphatidate (1-16:1, 2-16:1) [endoplasmic reticulum membrane] + 2.4002e-05 prot_P32567 [cytoplasm] => phosphate [endoplasmic reticulum membrane] + diglyceride (1-16:1, 2-16:1) [endoplasmic reticulum membrane]. PA phosphatase (1-16:1, 2-16:1), ER membrane (No1), encoded by PAH1.
- diglyceride (1-16:1, 2-16:1) [endoplasmic reticulum membrane] + CDP-ethanolamine [endoplasmic reticulum membrane] + 0.0046975 prot_P22140 [cytoplasm] => H+ [endoplasmic reticulum membrane] + CMP [endoplasmic reticulum membrane] + phosphatidylethanolamine (1-16:1, 2-16:1) [endoplasmic reticulum membrane]. ethanolaminephosphotransferase (1-16:1, 2-16:1), ER membrane (No1), encoded by EPT1.
- diglyceride (1-18:0, 2-16:1) [endoplasmic reticulum membrane] + phosphatidylethanolamine (1-16:1, 2-16:1) [endoplasmic reticulum membrane] + 0.080221 prot_P40345 [cytoplasm] => triglyceride (1-18:0, 2-16:1, 3-16:1) [endoplasmic reticulum membrane] + 1-acylglycerophosphoethanolamine (16:1) [endoplasmic reticulum membrane]. PE (1-16:1, 2-16:1) diacylglycerol (1-18:0, 2-16:1) acyltransferase, ER membrane (No1), encoded by LRO1.
- triglyceride (1-18:0, 2-16:1, 3-16:1) [endoplasmic reticulum membrane] => 0.831358 triglyceride backbone [endoplasmic reticulum membrane] + 0.508826 C16:1 chain [cytoplasm] + 0.284483 C18:0 chain [cytoplasm]. triglyceride (1-18:0, 2-16:1, 3-16:1) [endoplasmic reticulum membrane] SLIME rxn, no gene assigned.
- triglyceride (1-18:0, 2-16:1, 3-16:1) [endoplasmic reticulum membrane] => triglyceride (1-18:0, 2-16:1, 3-16:1) [lipid particle]. TAG (1-18:0, 2-16:1, 3-16:1) transport, ER membrane-lipid particle, no gene assigned.
- triglyceride (1-18:0, 2-16:1, 3-16:1) [lipid particle] => triglyceride (1-18:0, 2-16:1, 3-16:1) [endoplasmic reticulum membrane]. TAG (1-18:0, 2-16:1, 3-16:1) transport, ER membrane-lipid particle (reversible), no gene assigned.
- triglyceride (1-18:0, 2-16:1, 3-16:1) [endoplasmic reticulum membrane] + 1-acylglycerophosphoethanolamine (16:0) [endoplasmic reticulum membrane] + 0.080221 prot_P40345 [cytoplasm] => diglyceride (1-18:0, 2-16:1) [endoplasmic reticulum membrane] + phosphatidylethanolamine (1-16:0, 2-16:1) [endoplasmic reticulum membrane]. PE (1-16:0, 2-16:1) diacylglycerol (1-18:0, 2-16:1) acyltransferase, ER membrane (reversible) (No1), encoded by LRO1.
- diglyceride (1-18:0, 2-16:1) [endoplasmic reticulum membrane] => diglyceride (1-18:0, 2-16:1) [Golgi membrane]. diglyceride (1-18:0, 2-16:1) transport, ER membrane-Golgi membrane, no gene assigned.
- diglyceride (1-18:0, 2-16:1) [Golgi membrane] => diglyceride (1-18:0, 2-16:1) [endoplasmic reticulum membrane]. diglyceride (1-18:0, 2-16:1) transport, ER membrane-Golgi membrane (reversible), no gene assigned.
- diglyceride (1-18:0, 2-16:1) [endoplasmic reticulum membrane] => 0.59496 diglyceride backbone [endoplasmic reticulum membrane] + 0.254413 C16:1 chain [cytoplasm] + 0.284483 C18:0 chain [cytoplasm]. diglyceride (1-18:0, 2-16:1) [endoplasmic reticulum membrane] SLIME rxn, no gene assigned.
- diglyceride (1-18:0, 2-16:1) [endoplasmic reticulum membrane] => diglyceride (1-18:0, 2-16:1) [cytoplasm]. diglyceride (1-18:0, 2-16:1) transport, cytoplasm-ER membrane (reversible), no gene assigned.
- diglyceride (1-18:0, 2-16:1) [cytoplasm] => diglyceride (1-18:0, 2-16:1) [endoplasmic reticulum membrane]. diglyceride (1-18:0, 2-16:1) transport, cytoplasm-ER membrane, no gene assigned.
- diglyceride (1-18:0, 2-16:1) [endoplasmic reticulum membrane] + CTP [endoplasmic reticulum membrane] + 1.3889e-05 prot_Q12382 [cytoplasm] => H+ [endoplasmic reticulum membrane] + phosphatidate (1-18:0, 2-16:1) [endoplasmic reticulum membrane] + CDP [endoplasmic reticulum membrane]. DAG kinase (1-18:0, 2-16:1), ER membrane (No1), encoded by DGK1.
- phosphatidate (1-18:0, 2-16:1) [endoplasmic reticulum membrane] => phosphatidate (1-18:0, 2-16:1) [mitochondrial membrane]. phosphatidate (1-18:0, 2-16:1) transport, ER membrane-mitochondrial membrane, no gene assigned.
- phosphatidate (1-18:0, 2-16:1) [mitochondrial membrane] => phosphatidate (1-18:0, 2-16:1) [endoplasmic reticulum membrane]. phosphatidate (1-18:0, 2-16:1) transport, ER membrane-mitochondrial membrane (reversible), no gene assigned.
- phosphatidate (1-18:0, 2-16:1) [endoplasmic reticulum membrane] => phosphatidate (1-18:0, 2-16:1) [Golgi membrane]. phosphatidate (1-18:0, 2-16:1) transport, ER membrane-Golgi membrane, no gene assigned.
- phosphatidate (1-18:0, 2-16:1) [Golgi membrane] => phosphatidate (1-18:0, 2-16:1) [endoplasmic reticulum membrane]. phosphatidate (1-18:0, 2-16:1) transport, ER membrane-Golgi membrane (reversible), no gene assigned.
- phosphatidate (1-18:0, 2-16:1) [endoplasmic reticulum membrane] => phosphatidate (1-18:0, 2-16:1) [vacuolar membrane]. phosphatidate (1-18:0, 2-16:1) transport, ER membrane-vacuolar membrane, no gene assigned.
- phosphatidate (1-18:0, 2-16:1) [vacuolar membrane] => phosphatidate (1-18:0, 2-16:1) [endoplasmic reticulum membrane]. phosphatidate (1-18:0, 2-16:1) transport, ER membrane-vacuolar membrane (reversible), no gene assigned.
- phosphatidate (1-18:0, 2-16:1) [endoplasmic reticulum membrane] => 0.67494 phosphatidate backbone [endoplasmic reticulum membrane] + 0.254413 C16:1 chain [cytoplasm] + 0.284483 C18:0 chain [cytoplasm]. phosphatidate (1-18:0, 2-16:1) [endoplasmic reticulum membrane] SLIME rxn, no gene assigned.
- phosphatidate (1-18:0, 2-16:1) [endoplasmic reticulum membrane] => phosphatidate (1-18:0, 2-16:1) [cell envelope]. phosphatidate (1-18:0, 2-16:1) transport, cell envelope-ER membrane (reversible), no gene assigned.
- phosphatidate (1-18:0, 2-16:1) [cell envelope] => phosphatidate (1-18:0, 2-16:1) [endoplasmic reticulum membrane]. phosphatidate (1-18:0, 2-16:1) transport, cell envelope-ER membrane, no gene assigned.
- H2O [endoplasmic reticulum membrane] + phosphatidate (1-18:0, 2-16:1) [endoplasmic reticulum membrane] + 2.4002e-05 prot_P32567 [cytoplasm] => phosphate [endoplasmic reticulum membrane] + diglyceride (1-18:0, 2-16:1) [endoplasmic reticulum membrane]. PA phosphatase (1-18:0, 2-16:1), ER membrane (No1), encoded by PAH1.
- diglyceride (1-18:0, 2-16:1) [endoplasmic reticulum membrane] + CDP-ethanolamine [endoplasmic reticulum membrane] + 0.0046975 prot_P22140 [cytoplasm] => H+ [endoplasmic reticulum membrane] + CMP [endoplasmic reticulum membrane] + phosphatidylethanolamine (1-18:0, 2-16:1) [endoplasmic reticulum membrane]. ethanolaminephosphotransferase (1-18:0, 2-16:1), ER membrane (No1), encoded by EPT1.
- phosphatidylethanolamine (1-18:0, 2-16:1) [endoplasmic reticulum membrane] => 0.718008 phosphatidylethanolamine backbone [endoplasmic reticulum membrane] + 0.254413 C16:1 chain [cytoplasm] + 0.284483 C18:0 chain [cytoplasm]. phosphatidylethanolamine (1-18:0, 2-16:1) [endoplasmic reticulum membrane] SLIME rxn, no gene assigned.
- phosphatidylethanolamine (1-18:0, 2-16:1) [endoplasmic reticulum membrane] => phosphatidylethanolamine (1-18:0, 2-16:1) [lipid particle]. phosphatidylethanolamine (1-18:0, 2-16:1) transport, ER membrane-lipid particle, no gene assigned.
- phosphatidylethanolamine (1-18:0, 2-16:1) [lipid particle] => phosphatidylethanolamine (1-18:0, 2-16:1) [endoplasmic reticulum membrane]. phosphatidylethanolamine (1-18:0, 2-16:1) transport, ER membrane-lipid particle (reversible), no gene assigned.
- phosphatidylethanolamine (1-18:0, 2-16:1) [endoplasmic reticulum membrane] => phosphatidylethanolamine (1-18:0, 2-16:1) [mitochondrial membrane]. phosphatidylethanolamine (1-18:0, 2-16:1) transport, mitochondrial membrane-ER membrane (reversible), no gene assigned.
- phosphatidylethanolamine (1-18:0, 2-16:1) [mitochondrial membrane] => phosphatidylethanolamine (1-18:0, 2-16:1) [endoplasmic reticulum membrane]. phosphatidylethanolamine (1-18:0, 2-16:1) transport, mitochondrial membrane-ER membrane, no gene assigned.
- phosphatidylethanolamine (1-18:0, 2-16:1) [endoplasmic reticulum membrane] => phosphatidylethanolamine (1-18:0, 2-16:1) [vacuolar membrane]. phosphatidylethanolamine (1-18:0, 2-16:1) transport, vacuolar membrane-ER membrane (reversible), no gene assigned.
- phosphatidylethanolamine (1-18:0, 2-16:1) [vacuolar membrane] => phosphatidylethanolamine (1-18:0, 2-16:1) [endoplasmic reticulum membrane]. phosphatidylethanolamine (1-18:0, 2-16:1) transport, vacuolar membrane-ER membrane, no gene assigned.
- diglyceride (1-16:1, 2-16:1) [endoplasmic reticulum membrane] + phosphatidylethanolamine (1-18:0, 2-16:1) [endoplasmic reticulum membrane] + 0.080221 prot_P40345 [cytoplasm] => triglyceride (1-16:1, 2-16:1, 3-16:1) [endoplasmic reticulum membrane] + 1-acylglycerophosphoethanolamine (18:0) [endoplasmic reticulum membrane]. PE (1-18:0, 2-16:1) diacylglycerol (1-16:1, 2-16:1) acyltransferase, ER membrane (No1), encoded by LRO1.
- triglyceride (1-16:1, 2-16:1, 3-16:1) [endoplasmic reticulum membrane] + 1-acylglycerophosphoethanolamine (16:1) [endoplasmic reticulum membrane] + 0.080221 prot_P40345 [cytoplasm] => diglyceride (1-16:1, 2-16:1) [endoplasmic reticulum membrane] + phosphatidylethanolamine (1-16:1, 2-16:1) [endoplasmic reticulum membrane]. PE (1-16:1, 2-16:1) diacylglycerol (1-16:1, 2-16:1) acyltransferase, ER membrane (reversible) (No1), encoded by LRO1.
- diglyceride (1-16:1, 2-16:1) [endoplasmic reticulum membrane] + phosphatidylethanolamine (1-16:0, 2-16:1) [endoplasmic reticulum membrane] + 0.080221 prot_P40345 [cytoplasm] => triglyceride (1-16:1, 2-16:1, 3-16:1) [endoplasmic reticulum membrane] + 1-acylglycerophosphoethanolamine (16:0) [endoplasmic reticulum membrane]. PE (1-16:0, 2-16:1) diacylglycerol (1-16:1, 2-16:1) acyltransferase, ER membrane (No1), encoded by LRO1.
- triglyceride (1-16:1, 2-16:1, 3-16:1) [endoplasmic reticulum membrane] + 1-acylglycerophosphoethanolamine (18:0) [endoplasmic reticulum membrane] + 0.080221 prot_P40345 [cytoplasm] => diglyceride (1-16:1, 2-16:1) [endoplasmic reticulum membrane] + phosphatidylethanolamine (1-18:0, 2-16:1) [endoplasmic reticulum membrane]. PE (1-18:0, 2-16:1) diacylglycerol (1-16:1, 2-16:1) acyltransferase, ER membrane (reversible) (No1), encoded by LRO1.
- diglyceride (1-16:1, 2-16:1) [endoplasmic reticulum membrane] + phosphatidylethanolamine (1-18:1, 2-16:1) [endoplasmic reticulum membrane] + 0.080221 prot_P40345 [cytoplasm] => triglyceride (1-16:1, 2-16:1, 3-16:1) [endoplasmic reticulum membrane] + 1-acylglycerophosphoethanolamine (18:1) [endoplasmic reticulum membrane]. PE (1-18:1, 2-16:1) diacylglycerol (1-16:1, 2-16:1) acyltransferase, ER membrane (No1), encoded by LRO1.
- triglyceride (1-16:1, 2-16:1, 3-16:1) [endoplasmic reticulum membrane] + 1-acylglycerophosphoethanolamine (18:1) [endoplasmic reticulum membrane] + 0.080221 prot_P40345 [cytoplasm] => diglyceride (1-16:1, 2-16:1) [endoplasmic reticulum membrane] + phosphatidylethanolamine (1-18:1, 2-16:1) [endoplasmic reticulum membrane]. PE (1-18:1, 2-16:1) diacylglycerol (1-16:1, 2-16:1) acyltransferase, ER membrane (reversible) (No1), encoded by LRO1.
- diglyceride (1-16:1, 2-16:1) [endoplasmic reticulum membrane] + phosphatidylethanolamine (1-16:0, 2-18:1) [endoplasmic reticulum membrane] + 0.080221 prot_P40345 [cytoplasm] => triglyceride (1-16:1, 2-16:1, 3-18:1) [endoplasmic reticulum membrane] + 1-acylglycerophosphoethanolamine (16:0) [endoplasmic reticulum membrane]. PE (1-16:0, 2-18:1) diacylglycerol (1-16:1, 2-16:1) acyltransferase, ER membrane (No1), encoded by LRO1.
- triglyceride (1-16:1, 2-16:1, 3-18:1) [endoplasmic reticulum membrane] => 0.829342 triglyceride backbone [endoplasmic reticulum membrane] + 0.508826 C16:1 chain [cytoplasm] + 0.282467 C18:1 chain [cytoplasm]. triglyceride (1-16:1, 2-16:1, 3-18:1) [endoplasmic reticulum membrane] SLIME rxn, no gene assigned.
- triglyceride (1-16:1, 2-16:1, 3-18:1) [endoplasmic reticulum membrane] => triglyceride (1-16:1, 2-16:1, 3-18:1) [lipid particle]. TAG (1-16:1, 2-16:1, 3-18:1) transport, ER membrane-lipid particle, no gene assigned.
- triglyceride (1-16:1, 2-16:1, 3-18:1) [lipid particle] => triglyceride (1-16:1, 2-16:1, 3-18:1) [endoplasmic reticulum membrane]. TAG (1-16:1, 2-16:1, 3-18:1) transport, ER membrane-lipid particle (reversible), no gene assigned.
- triglyceride (1-16:1, 2-16:1, 3-18:1) [endoplasmic reticulum membrane] + 1-acylglycerophosphoethanolamine (16:0) [endoplasmic reticulum membrane] + 0.080221 prot_P40345 [cytoplasm] => diglyceride (1-16:1, 2-16:1) [endoplasmic reticulum membrane] + phosphatidylethanolamine (1-16:0, 2-18:1) [endoplasmic reticulum membrane]. PE (1-16:0, 2-18:1) diacylglycerol (1-16:1, 2-16:1) acyltransferase, ER membrane (reversible) (No1), encoded by LRO1.